Metabolic pathways - Bacillus thuringiensis serovar konkukian 97-27 (part 7 of 8)
KEGG pathway btk01100
Organism: Bacillus thuringiensis serovar konkukian 97-27 (Prokaryotes > Bacteria > Bacilli > Bacillus)
Derived from the reference map by orthology, which does not show that the pathway is active here.

Further reactions
* Inositol 1-phosphate <=> myo-Inositol. Inositol 1-phosphate + H2O <=> myo-Inositol + Orthophosphate (R01185, EC 3.1.3.25). Catalysed by myo-inositol-1(or 4)-monophosphatase: suhB.
* myo-Inositol <=> 2,4,6/3,5-Pentahydroxycyclohexanone. myo-Inositol + NAD+ <=> 2,4,6/3,5-Pentahydroxycyclohexanone + NADH + H+ (R01183, EC 1.1.1.18). Catalysed by myo-inositol 2-dehydrogenase / D-chiro-inositol 1-dehydrogenase: BT9727_2295.
* 2,4,6/3,5-Pentahydroxycyclohexanone <=> 3D-3,5/4-Trihydroxycyclohexane-1,2-dione. 2,4,6/3,5-Pentahydroxycyclohexanone <=> 3D-3,5/4-Trihydroxycyclohexane-1,2-dione + H2O (R02782, EC 4.2.1.44). Catalysed by inosose dehydratase: iolE (BT9727_2299).
* 3D-3,5/4-Trihydroxycyclohexane-1,2-dione <=> 5-Deoxy-D-glucuronate. 3D-3,5/4-Trihydroxycyclohexane-1,2-dione + H2O <=> 5-Deoxy-D-glucuronate (R08603, EC 3.7.1.22). Catalysed by 3D-(3,5/4)-trihydroxycyclohexane-1,2-dione acylhydrolase (decyclizing): iolD (BT9727_2298).
* 5-Deoxy-D-glucuronate <=> 2-Deoxy-5-keto-D-gluconic acid (R08503, EC 5.3.1.30). Catalysed by 5-deoxy-glucuronate isomerase: iolB (BT9727_2301).
* Links Menaquinol and Menaquinone. 2 Menaquinol + Oxygen + n H+ <=> 2 Menaquinone + 2 H2O + n H+ (R09492, EC 7.1.1.5). Catalysed by cytochrome aa3-600 menaquinol oxidase subunit II: qoxA (BT9727_0613); cytochrome aa3-600 menaquinol oxidase subunit I: qoxB (BT9727_0612); cytochrome aa3-600 menaquinol oxidase subunit III: qoxC (BT9727_0611); cytochrome aa3-600 menaquinol oxidase subunit IV: qoxD (BT9727_0610).
* Menaquinone <=> Menaquinol. Menaquinone + H+ + NADH <=> Menaquinol + NAD+ (R02964, EC 1.6.5.2). Catalysed by NAD(P)H dehydrogenase (quinone): BT9727_3099, BT9727_4666.
* 2-Polyprenyl-6-methoxy-1,4-benzoquinone <=> 2-Polyprenyl-3-methyl-6-methoxy-1,4-benzoquinone. 2-Polyprenyl-6-methoxy-1,4-benzoquinone + S-Adenosyl-L-methionine <=> 2-Polyprenyl-3-methyl-6-methoxy-1,4-benzoquinone + S-Adenosyl-L-homocysteine (R08774). Catalysed by demethylmenaquinone methyltransferase / 2-methoxy-6-polyprenyl-1,4-benzoquinol methylase: menG.
* Links Ubiquinol and Ubiquinone. 2 Ubiquinol + Oxygen + 4 H+ <=> 2 Ubiquinone + 2 H2O + 4 H+ (R11325, EC 7.1.1.7). Catalysed by cytochrome bd ubiquinol oxidase subunit I: cydA (BT9727_1777), cydA (BT9727_4528), cydA (BT9727_4905); cytochrome bd ubiquinol oxidase subunit II: cydB (BT9727_1778), cydB (BT9727_3721), cydB (BT9727_4529), cydB (BT9727_4906).
* L-Homocysteine <=> Hydrogen sulfide. L-Homocysteine + H2O <=> Hydrogen sulfide + Ammonia + 2-Oxobutanoate (R01283, EC 4.4.1.2). Catalysed by cystathionine gamma-lyase / homocysteine desulfhydrase: metC.
* meso-2,6-Diaminoheptanedioate <=> UDP-N-acetylmuramoyl-L-alanyl-gamma-D-glutamyl-meso-2,6-diaminopimelate. ATP + UDP-N-acetylmuramoyl-L-alanyl-D-glutamate + meso-2,6-Diaminoheptanedioate <=> ADP + Orthophosphate + UDP-N-acetylmuramoyl-L-alanyl-gamma-D-glutamyl-meso-2,6-diaminopimelate (R02788, EC 6.3.2.13). Catalysed by UDP-N-acetylmuramoyl-L-alanyl-D-glutamate--2,6-diaminopimelate ligase: murE (BT9727_2371), murE (BT9727_3656).
* UDP-N-acetylmuramoyl-L-alanyl-gamma-D-glutamyl-meso-2,6-diaminopimelate <=> UDP-N-acetylmuramoyl-L-alanyl-D-glutamyl-6-carboxy-L-lysyl-D-alanyl-D-alanine. ATP + UDP-N-acetylmuramoyl-L-alanyl-gamma-D-glutamyl-meso-2,6-diaminopimelate + D-Alanyl-D-alanine <=> ADP + Orthophosphate + UDP-N-acetylmuramoyl-L-alanyl-D-glutamyl-6-carboxy-L-lysyl-D-alanyl-D-alanine (R04617, EC 6.3.2.10). Catalysed by UDP-N-acetylmuramoyl-tripeptide--D-alanyl-D-alanine ligase: murF (BT9727_0218), murF (BT9727_1998).
* UDP-N-acetylmuramoyl-L-alanyl-D-glutamyl-6-carboxy-L-lysyl-D-alanyl-D-alanine <=> Undecaprenyl-diphospho-N-acetylmuramoyl-L-alanyl-D-glutamyl-meso-2,6-diaminopimeloyl-D-alanyl-D-alanine. UDP-N-acetylmuramoyl-L-alanyl-D-glutamyl-6-carboxy-L-lysyl-D-alanyl-D-alanine + di-trans,poly-cis-Undecaprenyl phosphate <=> UMP + Undecaprenyl-diphospho-N-acetylmuramoyl-L-alanyl-D-glutamyl-meso-2,6-diaminopimeloyl-D-alanyl-D-alanine (R05630, EC 2.7.8.13). Catalysed by phospho-N-acetylmuramoyl-pentapeptide-transferase: murY (BT9727_3655).
* Undecaprenyl-diphospho-N-acetylmuramoyl-L-alanyl-D-glutamyl-meso-2,6-diaminopimeloyl-D-alanyl-D-alanine <=> Undecaprenyl-diphospho-N-acetylmuramoyl-(N-acetylglucosamine)-L-alanyl-D-glutamyl-meso-2,6-diaminopimeloyl-D-alanyl-D-alanine. Undecaprenyl-diphospho-N-acetylmuramoyl-L-alanyl-D-glutamyl-meso-2,6-diaminopimeloyl-D-alanyl-D-alanine + UDP-N-acetyl-alpha-D-glucosamine <=> Undecaprenyl-diphospho-N-acetylmuramoyl-(N-acetylglucosamine)-L-alanyl-D-glutamyl-meso-2,6-diaminopimeloyl-D-alanyl-D-alanine + UDP (R05032, EC 2.4.1.227). Catalysed by UDP-N-acetylglucosamine--N-acetylmuramyl-(pentapeptide) pyrophosphoryl-undecaprenol N-acetylglucosamine transferase: murG (BT9727_3652), murG (BT9727_3994).
* Sucrose <=> D-Glucose + D-Fructose. Sucrose + H2O <=> D-Fructose + D-Glucose (R00801, EC 3.2.1.10, 3.2.1.20, 3.2.1.26). Catalysed by oligo-1,6-glucosidase: malL; alpha-glucosidase: BT9727_0347; beta-fructofuranosidase: scrB (BT9727_0667).
* alpha,alpha'-Trehalose 6-phosphate <=> D-Glucose. H2O + alpha,alpha'-Trehalose 6-phosphate <=> D-Glucose + D-Glucose 6-phosphate (R00837, EC 3.2.1.93). Catalysed by trehalose-6-phosphate hydrolase: treC (BT9727_0543).
* D-Glucuronolactone <=> D-Glucarate. D-Glucuronolactone + NAD+ + 2 H2O <=> D-Glucarate + NADH + H+ (R02957, EC 1.2.1.3). Catalysed by aldehyde dehydrogenase (NAD+): BT9727_1176, aldA, dhaS.
* O-Succinyl-L-homoserine <=> 2-Oxobutanoate. O-Succinyl-L-homoserine + H2O <=> 2-Oxobutanoate + Succinate + Ammonia (R00999, EC 2.5.1.48). Catalysed by cystathionine gamma-synthase: metC.
* O-Succinyl-L-homoserine <=> L-Homocysteine. O-Succinyl-L-homoserine + Hydrogen sulfide <=> L-Homocysteine + Succinate (R01288, EC 2.5.1.48). Catalysed by cystathionine gamma-synthase: metC.
* Indole-3-acetaldehyde <=> Indole-3-acetate. Indole-3-acetaldehyde + NAD+ + H2O <=> Indole-3-acetate + NADH + H+ (R02678, EC 1.2.1.3). Catalysed by aldehyde dehydrogenase (NAD+): BT9727_1176, aldA, dhaS.
* L-Tryptophan <=> Indolepyruvate. L-Tryptophan + H2O + Oxygen <=> Indolepyruvate + Ammonia + Hydrogen peroxide (R00677, EC 1.4.3.2). Catalysed by L-amino-acid oxidase: BT9727_1764, BT9727_1846.
* (Indol-3-yl)acetamide <=> Indole-3-acetate. (Indol-3-yl)acetamide + H2O <=> Indole-3-acetate + Ammonia (R03096, EC 3.5.1.4). Catalysed by amidase: gatA, BT9727_2377.
* L-Formylkynurenine <=> Formylanthranilate. L-Formylkynurenine + H2O <=> Formylanthranilate + L-Alanine (R03936, EC 3.7.1.3). Catalysed by kynureninase: kynU.
* Formylanthranilate <=> Anthranilate. Formylanthranilate + H2O <=> Formate + Anthranilate (R00988, EC 3.5.1.9). Catalysed by arylformamidase: BT9727_2522.
* Anthranilate <=> L-Kynurenine. L-Kynurenine + H2O <=> Anthranilate + L-Alanine (R00987, EC 3.7.1.3). Catalysed by kynureninase: kynU.
* 3-Hydroxyanthranilate <=> Cinnavalininate. 2 3-Hydroxyanthranilate + 4 Oxygen <=> Cinnavalininate + 2 Superoxide + 2 Hydrogen peroxide + 2 H+ (R02670, EC 1.11.1.6). Catalysed by catalase: katB (BT9727_0752), katB (BT9727_1057), katX (BT9727_2764), katA (BT9727_2914).
* Nicotinate D-ribonucleotide <=> Nicotinate. Nicotinate D-ribonucleotide + Diphosphate + ADP + Orthophosphate <=> Nicotinate + 5-Phospho-alpha-D-ribose 1-diphosphate + ATP + H2O + H+ (R01724, EC 6.3.4.21). Catalysed by nicotinate phosphoribosyltransferase: pncB (BT9727_0507), pncB (BT9727_4421).
* Nicotinate D-ribonucleotide <=> Nicotinate D-ribonucleoside. Nicotinate D-ribonucleotide + H2O <=> Nicotinate D-ribonucleoside + Orthophosphate (R03346, EC 3.1.3.5). Catalysed by 5'-nucleotidase: BT9727_3842, BT9727_4686; 5'-nucleotidase / UDP-sugar diphosphatase: ushA.
* Nicotinate D-ribonucleoside <=> Nicotinate. Nicotinate D-ribonucleoside + Orthophosphate <=> Nicotinate + alpha-D-Ribose 1-phosphate + H+ (R02295, EC 2.4.2.1). Catalysed by purine-nucleoside phosphorylase: deoD; purine-nucleoside phosphorylase: deoD.
* NAD+ <=> NADP+. ATP + NAD+ <=> ADP + NADP+ (R00104, EC 2.7.1.23). Catalysed by NAD+ kinase: ppnK (BT9727_1102), ppnK (BT9727_4376).
* NAD+ <=> Nicotinamide. NAD+ + Histone N6-acetyl-L-lysine + H2O <=> Nicotinamide + Histone-L-lysine + O-Acetyl-ADP-ribose + H+ (R10633, EC 2.3.1.286). Catalysed by NAD-dependent protein deacetylase/lipoamidase: BT9727_2843.
* NAD+ <=> Nicotinamide. NAD+ + Protein N6-acetyl-L-lysine + H2O <=> Nicotinamide + Protein lysine + O-Acetyl-ADP-ribose + H+ (R10634, EC 2.3.1.286). Catalysed by NAD-dependent protein deacetylase/lipoamidase: BT9727_2843.
* dGDP <=> dGTP. dGTP + Pyruvate <=> dGDP + Phosphoenolpyruvate (R01858, EC 2.7.1.40). Catalysed by pyruvate kinase: pykA.
* dGDP <=> dGMP. ATP + dGMP <=> ADP + dGDP (R02090, EC 2.7.4.8). Catalysed by guanylate kinase: gmk.
* dCDP <=> dCMP. ATP + dCMP <=> ADP + dCDP (R01665, EC 2.7.4.25). Catalysed by CMP/dCMP kinase: cmk.
* 4-Methyl-2-oxopentanoate <=> L-Leucine. L-Leucine + H2O + NAD+ <=> 4-Methyl-2-oxopentanoate + Ammonia + NADH + H+ (R01088, EC 1.4.1.9). Catalysed by leucine dehydrogenase: dhlE.
* Links Enzyme N6-(lipoyl)lysine + 4-Methyl-2-oxopentanoate and [Dihydrolipoyllysine-residue (2-methylpropanoyl)transferase] S-(3-methylbutanoyl)dihydrolipoyllysine. 4-Methyl-2-oxopentanoate + Enzyme N6-(lipoyl)lysine <=> [Dihydrolipoyllysine-residue (2-methylpropanoyl)transferase] S-(3-methylbutanoyl)dihydrolipoyllysine + CO2 (R01702, EC 1.2.4.4). Catalysed by 2-oxoisovalerate dehydrogenase E1 component subunit alpha: bfmbAa; 2-oxoisovalerate dehydrogenase E1 component subunit beta: bfmbAb.
* L-Alanine <=> Pyruvate. L-Alanine + NAD+ + H2O <=> Pyruvate + Ammonia + NADH + H+ (R00396, EC 1.4.1.1). Catalysed by alanine dehydrogenase: ald (BT9727_0503), ald (BT9727_4357).
* L-Alanine <=> D-Alanine (R00401, EC 5.1.1.1). Catalysed by alanine racemase: alr (BT9727_0224), dal (BT9727_1894).
* 2,3-Dihydroxytoluene <=> 2-Hydroxy-6-keto-2,4-heptadienoate. 2,3-Dihydroxytoluene + Oxygen <=> 2-Hydroxy-6-keto-2,4-heptadienoate (R04089, EC 1.13.11.2). Catalysed by catechol 2,3-dioxygenase: BT9727_3290, BT9727_4093.
* Formate <=> CO2. Formate + NAD+ <=> H+ + CO2 + NADH (R00519, EC 1.17.1.9). Catalysed by formate dehydrogenase major subunit: fdhF (BT9727_0499), fdhF (BT9727_3331).
* L-Citrulline <=> L-Arginine. L-Arginine + H2O <=> L-Citrulline + Ammonia (R00552, EC 3.5.3.6). Catalysed by arginine deiminase: arcA (BT9727_0341).
* N(omega)-Hydroxyarginine <=> Nitric oxide. 2 N(omega)-Hydroxyarginine + Reduced flavodoxin + 2 Oxygen <=> 2 L-Citrulline + 2 Nitric oxide + Oxidized flavodoxin + 2 H2O (R11713, EC 1.14.14.47). Catalysed by nitric-oxide synthase, bacterial: nos (BT9727_5126).
* 4-Guanidinobutanamide <=> 4-Guanidinobutanoate. 4-Guanidinobutanamide + H2O <=> 4-Guanidinobutanoate + Ammonia (R03180, EC 3.5.1.4). Catalysed by amidase: gatA, BT9727_2377.
* L-Arginine <=> D-Arginine (R00567, EC 5.1.1.10). Catalysed by amino-acid racemase: racD, BT9727_4485.
* D-Arginine <=> 5-Guanidino-2-oxopentanoate. D-Arginine + 2-Oxo acid <=> 5-Guanidino-2-oxopentanoate + D-Amino acid (R02924, EC 2.6.1.21). Catalysed by D-alanine transaminase: daaA, dat.
* L-Arginine <=> N(omega)-Hydroxyarginine. 2 L-Arginine + 2 Reduced flavodoxin + 2 Oxygen <=> 2 N(omega)-Hydroxyarginine + 2 Oxidized flavodoxin + 2 H2O (R11712, EC 1.14.14.47). Catalysed by nitric-oxide synthase, bacterial: nos.
* L-Citrulline <=> L-Arginine. 2 L-Arginine + 3 Reduced flavodoxin + 4 Oxygen <=> 2 L-Citrulline + 2 Nitric oxide + 3 Oxidized flavodoxin + 4 H2O (R11711, EC 1.14.14.47). Catalysed by nitric-oxide synthase, bacterial: nos.
* Indole <=> L-Tryptophan. L-Serine + Indole <=> L-Tryptophan + H2O (R00674, EC 4.2.1.20). Catalysed by tryptophan synthase alpha chain: trpA; tryptophan synthase beta chain: trpB.
* Pyridoxamine phosphate <=> Pyridoxamine. ATP + Pyridoxamine <=> ADP + Pyridoxamine phosphate (R02493, EC 2.7.1.35). Catalysed by pyridoxine kinase: thiD.
* D-Glucono-1,5-lactone <=> beta-D-Glucose. beta-D-Glucose + NAD+ <=> D-Glucono-1,5-lactone + NADH + H+ (R01520, EC 1.1.1.47). Catalysed by glucose 1-dehydrogenase: gdh (BT9727_4448).
* D-Glucono-1,5-lactone <=> beta-D-Glucose. beta-D-Glucose + NADP+ <=> D-Glucono-1,5-lactone + NADPH + H+ (R01521, EC 1.1.1.47). Catalysed by glucose 1-dehydrogenase: gdh.
* D-Gluconic acid <=> 6-Phospho-D-gluconate. ATP + D-Gluconic acid <=> ADP + 6-Phospho-D-gluconate (R01737, EC 2.7.1.12). Catalysed by gluconokinase: gntK (BT9727_0157), gntK (BT9727_3161).
* O-Phospho-L-serine <=> L-Cysteine. O-Phospho-L-serine + Hydrogen sulfide <=> L-Cysteine + Orthophosphate (R07274, EC 2.5.1.47). Catalysed by cysteine synthase: cysK.
* Thiamine <=> 5-(2-Hydroxyethyl)-4-methylthiazole + 4-Amino-5-hydroxymethyl-2-methylpyrimidine. Thiamine + H2O <=> 4-Amino-5-hydroxymethyl-2-methylpyrimidine + 5-(2-Hydroxyethyl)-4-methylthiazole + H+ (R02133, EC 3.5.99.2). Catalysed by thiaminase (transcriptional activator TenA): tenA (BT9727_0635), tenA (BT9727_2391).
* N-Formyl-4-amino-5-aminomethyl-2-methylpyrimidine <=> 4-Amino-5-aminomethyl-2-methylpyrimidine. N-Formyl-4-amino-5-aminomethyl-2-methylpyrimidine + H2O <=> 4-Amino-5-aminomethyl-2-methylpyrimidine + Formate (R11313, EC 3.5.1.-). Catalysed by formylaminopyrimidine deformylase: argE (BT9727_0410).
* 4-Amino-5-aminomethyl-2-methylpyrimidine <=> 4-Amino-5-hydroxymethyl-2-methylpyrimidine. 4-Amino-5-aminomethyl-2-methylpyrimidine + H2O <=> 4-Amino-5-hydroxymethyl-2-methylpyrimidine + Ammonia (R09993, EC 3.5.99.2). Catalysed by thiaminase (transcriptional activator TenA): tenA.
* Tryptamine <=> Indole-3-acetaldehyde. Tryptamine + H2O + Oxygen <=> Indole-3-acetaldehyde + Ammonia + Hydrogen peroxide (R02173, EC 1.4.3.4). Catalysed by monoamine oxidase: BT9727_1764, BT9727_1846.
* Thymine <=> Thymidine. Thymidine + Orthophosphate <=> Thymine + 2-Deoxy-D-ribose 1-phosphate (R01570, EC 2.4.2.2). Catalysed by pyrimidine-nucleoside phosphorylase: pyn, pdp.
* Thymidine <=> dTMP. ATP + Thymidine <=> ADP + dTMP (R01567, EC 2.7.1.21). Catalysed by thymidine kinase: tdk (BT9727_5014).
* dTTP <=> dTMP. dTTP + H2O <=> dTMP + Diphosphate (R11323, EC 3.6.1.-). Catalysed by nucleoside triphosphate pyrophosphatase: maf.
* Thymidine <=> dTMP. dTMP + H2O <=> Thymidine + Orthophosphate (R01569, EC 3.1.3.5). Catalysed by 5'-nucleotidase: BT9727_3842, BT9727_4686; 5'-nucleotidase / UDP-sugar diphosphatase: ushA.
* 7,8-Diaminononanoate <=> 8-Amino-7-(carboxyamino)nonanoate. 7,8-Diaminononanoate + CO2 <=> 8-Amino-7-(carboxyamino)nonanoate (R12933, EC 6.3.3.3). Catalysed by dethiobiotin synthetase: bioD.
* 3-Hydroxypimeloyl-CoA <=> 3-Oxopimeloyl-CoA. 3-Hydroxypimeloyl-CoA + NAD+ <=> 3-Oxopimeloyl-CoA + NADH + H+ (R05305, EC 1.1.1.35). Catalysed by 3-hydroxyacyl-CoA dehydrogenase: fadB.
* 3-Oxopimeloyl-CoA <=> Glutaryl-CoA. 3-Oxopimeloyl-CoA + CoA <=> Glutaryl-CoA + Acetyl-CoA (R05586, EC 2.3.1.16). Catalysed by acetyl-CoA acyltransferase: acaB.
* Biotin <=> Biotinyl-5'-AMP. ATP + Biotin <=> Diphosphate + Biotinyl-5'-AMP (R01074, EC 6.3.4.15). Catalysed by BirA family transcriptional regulator, biotin operon repressor / biotin---[acetyl-CoA-carboxylase] ligase: birA (BT9727_1419).
* Biotinyl-5'-AMP <=> Holo-[carboxylase]. Biotinyl-5'-AMP + Apo-[carboxylase] <=> AMP + Holo-[carboxylase] (R05145, EC 6.3.4.15). Catalysed by BirA family transcriptional regulator, biotin operon repressor / biotin---[acetyl-CoA-carboxylase] ligase: birA.
* HCO3- <=> CO2. HCO3- + H+ <=> CO2 + H2O (R10092, EC 4.2.1.1). Catalysed by carbonic anhydrase: can (BT9727_4527); carbonic anhydrase: transferase (BT9727_4493).
* Starch <=> Dextrin. Starch <=> Dextrin + Maltose (R02112, EC 3.2.1.1, 3.2.1.133). Catalysed by alpha-amylase: amyS (BT9727_3261); cyclomaltodextrinase / maltogenic alpha-amylase / neopullulanase: nplT (BT9727_3755).
* Cyclomaltodextrin <=> Maltodextrin. Cyclomaltodextrin + H2O <=> Maltodextrin (R03122, EC 3.2.1.54). Catalysed by cyclomaltodextrinase / maltogenic alpha-amylase / neopullulanase: nplT.
* Maltodextrin <=> Maltose. Maltodextrin + H2O <=> Maltose (R11262, EC 3.2.1.1, 3.2.1.133). Catalysed by alpha-amylase: amyS; cyclomaltodextrinase / maltogenic alpha-amylase / neopullulanase: nplT.
* Maltose <=> D-Glucose. Maltose + H2O <=> 2 D-Glucose (R00028, EC 3.2.1.20). Catalysed by alpha-glucosidase: BT9727_0347.
* S-Adenosyl-L-homocysteine <=> S-Inosyl-L-homocysteine. S-Adenosyl-L-homocysteine + H2O <=> S-Inosyl-L-homocysteine + Ammonia (R00193, EC 3.5.4.28). Catalysed by 5-methylthioadenosine/S-adenosylhomocysteine deaminase: BT9727_1707.
* Tetrahydrobiopterin <=> 4a-Hydroxytetrahydrobiopterin. L-Phenylalanine + Tetrahydrobiopterin + Oxygen <=> L-Tyrosine + 4a-Hydroxytetrahydrobiopterin (R07211, EC 1.14.16.1). Catalysed by phenylalanine-4-hydroxylase: pah.
* 4a-Hydroxytetrahydrobiopterin <=> Dihydrobiopterin. 4a-Hydroxytetrahydrobiopterin <=> Dihydrobiopterin + H2O (R04734, EC 4.2.1.96). Catalysed by 4a-hydroxytetrahydrobiopterin dehydratase: dcoH (BT9727_4092).
* Tetrahydrobiopterin <=> 7,8-Dihydrobiopterin. Tetrahydrobiopterin + NADP+ <=> 7,8-Dihydrobiopterin + NADPH + H+ (R11765, EC 1.5.1.3). Catalysed by dihydrofolate reductase: dfrA.
* Naringenin 7-O-beta-D-glucoside <=> Naringin. Naringin + H2O <=> Naringenin 7-O-beta-D-glucoside + beta-L-Rhamnose (R13064, EC 3.2.1.40). Catalysed by alpha-L-rhamnosidase: ramA.
* Tyramine <=> 4-Hydroxyphenylacetaldehyde. Tyramine + H2O + Oxygen <=> 4-Hydroxyphenylacetaldehyde + Ammonia + Hydrogen peroxide (R02382, EC 1.4.3.4). Catalysed by monoamine oxidase: BT9727_1764, BT9727_1846.
* (2S)-3-Sulfolactaldehyde <=> (S)-3-Sulfolactate. (2S)-3-Sulfolactaldehyde + NAD+ + H2O <=> (S)-3-Sulfolactate + NADH + H+ (R11677, EC 1.2.1.97). Catalysed by 3-sulfolactaldehyde dehydrogenase: gabD.
* N-Acylsphingosine <=> Sphingomyelin. Sphingomyelin + H2O <=> N-Acylsphingosine + Choline phosphate (R02541, EC 3.1.4.12). Catalysed by sphingomyelin phosphodiesterase: spH (BT9727_0588).
* Reduced FMN <=> FMN. Reduced FMN + NADP+ <=> FMN + NADPH + H+ (R05706, EC 1.5.1.38). Catalysed by FMN reductase (NADPH): BT9727_1500.
* S-(Hydroxymethyl)glutathione <=> S-Formylglutathione. S-(Hydroxymethyl)glutathione + NAD+ <=> S-Formylglutathione + NADH + H+ (R06983, EC 1.1.1.284). Catalysed by S-(hydroxymethyl)glutathione dehydrogenase / alcohol dehydrogenase: adhB.
* Molybdoenzyme molybdenum cofactor <=> Guanylyl molybdenum cofactor. Molybdoenzyme molybdenum cofactor + GTP <=> Guanylyl molybdenum cofactor + Diphosphate (R11581, EC 2.7.7.77). Catalysed by molybdenum cofactor guanylyltransferase: mobA (BT9727_4496).
* Dopamine <=> 3,4-Dihydroxyphenylacetaldehyde. Dopamine + H2O + Oxygen <=> 3,4-Dihydroxyphenylacetaldehyde + Ammonia + Hydrogen peroxide (R04300, EC 1.4.3.4). Catalysed by monoamine oxidase: BT9727_1764, BT9727_1846.
* 3-Methoxytyramine <=> 3-Methoxy-4-hydroxyphenylacetaldehyde. 3-Methoxytyramine + H2O + Oxygen <=> 3-Methoxy-4-hydroxyphenylacetaldehyde + Hydrogen peroxide + Ammonia (R04890, EC 1.4.3.4). Catalysed by monoamine oxidase: BT9727_1764, BT9727_1846.
* 5-Oxoproline <=> L-Glutamate. ATP + 5-Oxoproline + 2 H2O <=> ADP + Orthophosphate + L-Glutamate (R00251, EC 3.5.2.9). Catalysed by 5-oxoprolinase (ATP-hydrolysing) subunit A: BT9727_2847.
* Propanoate <=> Propanoyl-CoA. ATP + Propanoate + CoA <=> AMP + Diphosphate + Propanoyl-CoA (R00925, EC 6.2.1.1). Catalysed by acetyl-CoA synthetase: acs, acsA.
* Propanoate <=> Propanoyl phosphate. ATP + Propanoate <=> ADP + Propanoyl phosphate (R01353, EC 2.7.2.1). Catalysed by acetate kinase: ackA.
* D-Tagatose 6-phosphate <=> D-Tagatose 1,6-bisphosphate. D-Tagatose 6-phosphate + ATP <=> D-Tagatose 1,6-bisphosphate + ADP (R03236, EC 2.7.1.11). Catalysed by 6-phosphofructokinase 1: pfk.
* D-Tagatose 6-phosphate <=> D-Tagatose 1,6-bisphosphate. CTP + D-Tagatose 6-phosphate <=> CDP + D-Tagatose 1,6-bisphosphate (R03237, EC 2.7.1.11). Catalysed by 6-phosphofructokinase 1: pfk.
* D-Tagatose 6-phosphate <=> D-Tagatose 1,6-bisphosphate. UTP + D-Tagatose 6-phosphate <=> UDP + D-Tagatose 1,6-bisphosphate (R03238, EC 2.7.1.11). Catalysed by 6-phosphofructokinase 1: pfk.
* D-Tagatose 6-phosphate <=> D-Tagatose 1,6-bisphosphate. ITP + D-Tagatose 6-phosphate <=> IDP + D-Tagatose 1,6-bisphosphate (R03239, EC 2.7.1.11). Catalysed by 6-phosphofructokinase 1: pfk.
* myo-Inositol 4-phosphate <=> myo-Inositol. myo-Inositol 4-phosphate + H2O <=> myo-Inositol + Orthophosphate (R01186, EC 3.1.3.25). Catalysed by myo-inositol-1(or 4)-monophosphatase: suhB.
* 4-Aminobutyraldehyde <=> 4-Aminobutanoate. 4-Aminobutyraldehyde + NADP+ + H2O <=> 4-Aminobutanoate + NADPH + H+ (R01986, EC 1.2.1.3). Catalysed by aldehyde dehydrogenase (NAD+): BT9727_1176, aldA, dhaS.
* 4-Aminobutyraldehyde <=> 4-Aminobutanoate. 4-Aminobutyraldehyde + NAD+ + H2O <=> 4-Aminobutanoate + NADH + H+ (R02549, EC 1.2.1.3). Catalysed by aldehyde dehydrogenase (NAD+): BT9727_1176, aldA, dhaS.
* Putrescine <=> N-Acetylputrescine. Acetyl-CoA + Putrescine <=> CoA + N-Acetylputrescine (R01154, EC 2.3.1.57). Catalysed by diamine N-acetyltransferase: BT9727_0894, bltD (BT9727_1850), bltD (BT9727_2451), bltD (BT9727_2968), speG (BT9727_4788), pBT9727_0044.
* 5-Hydroxy-N-formylkynurenine <=> 5-Hydroxykynurenine. 5-Hydroxy-N-formylkynurenine + H2O <=> 5-Hydroxykynurenine + Formate (R04911, EC 3.5.1.9). Catalysed by arylformamidase: BT9727_2522.
* L-Noradrenaline <=> 3,4-Dihydroxymandelaldehyde. L-Noradrenaline + H2O + Oxygen <=> 3,4-Dihydroxymandelaldehyde + Ammonia + Hydrogen peroxide (R02532, EC 1.4.3.4). Catalysed by monoamine oxidase: BT9727_1764, BT9727_1846.
* 3,4-Dihydroxymandelaldehyde <=> L-Adrenaline. L-Adrenaline + H2O + Oxygen <=> 3,4-Dihydroxymandelaldehyde + Methylamine + Hydrogen peroxide (R02919, EC 1.4.3.4). Catalysed by monoamine oxidase: BT9727_1764, BT9727_1846.
* L-Metanephrine <=> 3-Methoxy-4-hydroxyphenylglycolaldehyde. L-Metanephrine + H2O + Oxygen <=> 3-Methoxy-4-hydroxyphenylglycolaldehyde + Hydrogen peroxide + Methylamine (R04894, EC 1.4.3.4). Catalysed by monoamine oxidase: BT9727_1764, BT9727_1846.
* 3,4-Dihydroxymandelaldehyde <=> 3,4-Dihydroxyphenylethyleneglycol. 3,4-Dihydroxyphenylethyleneglycol + NAD+ <=> 3,4-Dihydroxymandelaldehyde + NADH + H+ (R04880, EC 1.1.1.1). Catalysed by alcohol dehydrogenase: BT9727_0165, gbsB, adhB, BT9727_3273; S-(hydroxymethyl)glutathione dehydrogenase / alcohol dehydrogenase: adhB; acetaldehyde dehydrogenase / alcohol dehydrogenase: BT9727_4104; alcohol dehydrogenase, propanol-preferring: adhB.
* L-Normetanephrine <=> 3-Methoxy-4-hydroxyphenylglycolaldehyde. L-Normetanephrine + H2O + Oxygen <=> 3-Methoxy-4-hydroxyphenylglycolaldehyde + Ammonia + Hydrogen peroxide (R04893, EC 1.4.3.4). Catalysed by monoamine oxidase: BT9727_1764, BT9727_1846.
* L-Glutamate 5-semialdehyde <=> L-Glutamate. L-Glutamate 5-semialdehyde + NAD+ + H2O <=> L-Glutamate + NADH + H+ (R00245, EC 1.2.1.88). Catalysed by 1-pyrroline-5-carboxylate dehydrogenase: rocA.
* 3'-Phosphoadenylyl sulfate <=> Adenylyl sulfate. 3'-Phosphoadenylyl sulfate + H2O <=> Adenylyl sulfate + Orthophosphate (R00508, EC 3.1.3.7). Catalysed by bifunctional oligoribonuclease and PAP phosphatase NrnA: BT9727_4336.
* Raffinose <=> Melibiose. Raffinose + H2O <=> Melibiose + D-Fructose (R02410, EC 3.2.1.26). Catalysed by beta-fructofuranosidase: scrB.
* Stachyose <=> D-Gal alpha 1->6D-Gal alpha 1->6D-Glucose. Stachyose + H2O <=> D-Gal alpha 1->6D-Gal alpha 1->6D-Glucose + D-Fructose (R03635, EC 3.2.1.26). Catalysed by beta-fructofuranosidase: scrB.
* sn-Glycerol 3-phosphate <=> Glycerone phosphate. sn-Glycerol 3-phosphate + NAD+ <=> Glycerone phosphate + NADH + H+ (R00842, EC 1.1.1.94). Catalysed by glycerol-3-phosphate dehydrogenase (NAD(P)+): gpsA (BT9727_1387).
* sn-Glycerol 3-phosphate <=> Glycerone phosphate. sn-Glycerol 3-phosphate + NADP+ <=> Glycerone phosphate + NADPH + H+ (R00844, EC 1.1.1.94). Catalysed by glycerol-3-phosphate dehydrogenase (NAD(P)+): gpsA.
* sn-Glycerol 3-phosphate <=> Glycerol. ATP + Glycerol <=> ADP + sn-Glycerol 3-phosphate (R00847, EC 2.7.1.30). Catalysed by glycerol kinase: glpK (BT9727_0947).
* sn-Glycerol 3-phosphate <=> Glycerone phosphate. sn-Glycerol 3-phosphate + FAD <=> Glycerone phosphate + FADH2 (R00848, EC 1.1.5.3). Catalysed by glycerol-3-phosphate dehydrogenase: glpD (BT9727_0948).
* sn-Glycerol 3-phosphate <=> 1-Acyl-sn-glycerol 3-phosphate. Acyl phosphate + sn-Glycerol 3-phosphate <=> 1-Acyl-sn-glycerol 3-phosphate + Orthophosphate (R12241, EC 2.3.1.275). Catalysed by acyl phosphate:glycerol-3-phosphate acyltransferase: BT9727_3361.
* 1,2-Diacyl-sn-glycerol <=> Phosphatidate. ATP + 1,2-Diacyl-sn-glycerol <=> ADP + Phosphatidate (R02240, EC 2.7.1.107). Catalysed by diacylglycerol kinase (ATP): BT9727_0291.
* 1,2-Diacyl-sn-glycerol <=> 3-D-Glucosyl-1,2-diacylglycerol. UDP-glucose + 1,2-Diacyl-sn-glycerol <=> UDP + 3-D-Glucosyl-1,2-diacylglycerol (R02689, EC 2.4.1.315). Catalysed by processive 1,2-diacylglycerol beta-glucosyltransferase: ugtP (BT9727_0426).
* 3-D-Glucosyl-1,2-diacylglycerol <=> Diglucosyldiacylglycerol. 3-D-Glucosyl-1,2-diacylglycerol + UDP-glucose <=> Diglucosyldiacylglycerol + UDP (R04377, EC 2.4.1.315). Catalysed by processive 1,2-diacylglycerol beta-glucosyltransferase: ugtP.
* Diglucosyldiacylglycerol <=> Glycerophosphoglycoglycerolipid. Phosphatidylglycerol + Diglucosyldiacylglycerol <=> 1,2-Diacyl-sn-glycerol + Glycerophosphoglycoglycerolipid (R05081, EC 2.7.8.20). Catalysed by lipoteichoic acid synthase: possible sulfatase (BT9727_1300), BT9727_2688, BT9727_3505, BT9727_4913.
* alpha-Kojibiosyldiacylglycerol <=> Glycerophosphoglycoglycerolipid. Phosphatidylglycerol + alpha-Kojibiosyldiacylglycerol <=> 1,2-Diacyl-sn-glycerol + Glycerophosphoglycoglycerolipid (R10849, EC 2.7.8.20). Catalysed by lipoteichoic acid synthase: possible sulfatase, BT9727_2688, BT9727_3505, BT9727_4913.
* N-Acetyl-D-glucosamine 6-phosphate <=> D-Glucosamine 6-phosphate. N-Acetyl-D-glucosamine 6-phosphate + H2O <=> D-Glucosamine 6-phosphate + Acetate (R02059, EC 3.5.1.25). Catalysed by N-acetylglucosamine-6-phosphate deacetylase: nagA (BT9727_3796).
* N-Acetyl-D-glucosamine 6-phosphate <=> N-Acetylmuramic acid 6-phosphate. (R)-Lactate + N-Acetyl-D-glucosamine 6-phosphate <=> N-Acetylmuramic acid 6-phosphate + H2O (R08555, EC 4.2.1.126). Catalysed by N-acetylmuramic acid 6-phosphate etherase: BT9727_0732.
* 3-(Methylthio)propanoate <=> 1,2-Dihydroxy-5-(methylthio)pent-1-en-3-one. 1,2-Dihydroxy-5-(methylthio)pent-1-en-3-one + Oxygen <=> 3-(Methylthio)propanoate + Formate + CO (R07363, EC 1.13.11.53). Catalysed by 1,2-dihydroxy-3-keto-5-methylthiopentene dioxygenase: BT9727_3781.
* CDP-diacylglycerol <=> Phosphatidylglycerophosphate. CDP-diacylglycerol + sn-Glycerol 3-phosphate <=> CMP + Phosphatidylglycerophosphate (R01801, EC 2.7.8.5). Catalysed by CDP-diacylglycerol---glycerol-3-phosphate 3-phosphatidyltransferase: pgsA (BT9727_3523).
* Phosphatidylglycerophosphate <=> Phosphatidylglycerol. Phosphatidylglycerophosphate + H2O <=> Phosphatidylglycerol + Orthophosphate (R02029, EC 3.1.3.27). Catalysed by phosphatidylglycerophosphatase: BT9727_4072.
* Cardiolipin <=> Phosphatidylglycerol. 2 Phosphatidylglycerol <=> Cardiolipin + Glycerol (R07390, EC 2.7.8.-). Catalysed by cardiolipin synthase A/B: cls (BT9727_0536), cls (BT9727_1094), cls (BT9727_1642), cls (BT9727_1870), cls (BT9727_5030).
* D-Glucose 6-phosphate <=> D-Glucose. ATP + D-Glucose <=> ADP + D-Glucose 6-phosphate (R00299, EC 2.7.1.2). Catalysed by glucokinase: glcK.
* D-Glucose 6-phosphate <=> D-Fructose 6-phosphate (R00771, EC 5.3.1.9). Catalysed by glucose-6-phosphate isomerase: pgi.
* D-Ornithine <=> 5-Amino-2-oxopentanoic acid. D-Ornithine + 2-Oxo acid <=> 5-Amino-2-oxopentanoic acid + D-Amino acid (R02459, EC 2.6.1.21). Catalysed by D-alanine transaminase: daaA, dat.
* Cys-Gly <=> Glycine + L-Cysteine. Cys-Gly + H2O <=> L-Cysteine + Glycine (R00899, EC 3.4.11.1, 3.4.13.-). Catalysed by leucyl aminopeptidase: pepA (BT9727_4633); dipeptidase D: pepD (BT9727_2284).
* R-S-Cysteinylglycine <=> S-Substituted L-cysteine. R-S-Cysteinylglycine + H2O <=> S-Substituted L-cysteine + Glycine (R04951, EC 3.4.11.1, 3.4.13.-). Catalysed by leucyl aminopeptidase: pepA; dipeptidase D: pepD.
* Glutathione disulfide <=> Glutathione. Hydrogen peroxide + 2 Glutathione <=> Glutathione disulfide + 2 H2O (R00274, EC 1.11.1.9). Catalysed by glutathione peroxidase: bsaA (BT9727_1950).
* L-Fuculose 1-phosphate <=> Glycerone phosphate. L-Fuculose 1-phosphate <=> Glycerone phosphate + (S)-Lactaldehyde (R02262, EC 4.1.2.17). Catalysed by L-fuculose-phosphate aldolase: fucA.
* L-Fucose <=> L-Fucono-1,5-lactone. L-Fucose + NAD+ <=> L-Fucono-1,5-lactone + NADH + H+ (R08926, EC 1.1.1.122). Catalysed by D-threo-aldose 1-dehydrogenase: fdh.
* Nitroalkane <=> Nitrite. Ethylnitronate + Oxygen + Reduced FMN <=> Acetaldehyde + Nitrite + FMN + H2O (R00025, EC 1.13.12.16). Catalysed by nitronate monooxygenase: fabK (BT9727_1255).
